SRR9219868.asm1 (Gibbons-Lab/2021_microbiome_course_data): Valine, leucine, and isoleucine metabolism
Organism: an organism or community that the file does not name
23 reactions and 32 genes.
The model file names no subsystems; reactions are grouped by the subsystem or pathway that their identifiers have in BiGG, VMH, KEGG or MetaCyc, so a group may be only a fragment of its pathway.

1. 3-hydroxyisobutyryl-CoA hydrolase, EC 3.1.2.4
   (S)-3-Hydroxyisobutyryl-CoA + H2O → 3-Hydroxy-2-methylpropanoate + CoA + H+  (cytosol)
   Genes: k141_19_6

2. 3-hydroxyisobutyrate dehydrogenase, EC 1.1.1.35
   3-Hydroxy-2-methylpropanoate + NAD+ → H+ + (S)-Methylmalonate semialdehyde + NADH  (cytosol)
   Genes: k141_84_27

3. Dihydroxy-acid dehydratase (2,3-dihydroxy-3-methylbutanoate), EC 4.2.1.9
   (R)-2,3-Dihydroxy-3-methylbutanoate → 3-Methyl-2-oxobutanoate + H2O  (cytosol)
   Genes: k141_110_7 or k141_86_158

4. 2-isopropylmalate synthase, EC 2.3.3.13
   3-Methyl-2-oxobutanoate + Acetyl-CoA + H2O → 3-Carboxy-3-hydroxy-4-methylpentanoate + CoA + H+  (cytosol)
   Genes: k141_156_36

5. 2-isopropylmalate hydratase, EC 4.2.1.33
   2-Isopropylmaleate + H2O ⇌ 3-Carboxy-3-hydroxy-4-methylpentanoate  (cytosol)
   Genes: k141_156_38 or k141_156_39 or (k141_156_38 and k141_156_39)

6. Valine transaminase, EC 2.6.1.42, 2.6.1.6
   2-Oxoglutarate + L-Valine ⇌ 3-Methyl-2-oxobutanoate + L-Glutamate  (cytosol)
   Genes: k141_110_6 or k141_213_49

7. Valine-pyruvate aminotransferase, EC 2.6.1.66
   3-Methyl-2-oxobutanoate + L-Alanine ⇌ Pyruvate + L-Valine  (cytosol)
   Genes: k141_228_33

8. 2-aceto-2-hydroxybutanoate synthase, EC 2.2.1.6
   2-Oxobutanoate + H+ + Pyruvate → (S)-2-Aceto-2-hydroxybutanoate + CO2  (cytosol)
   Genes: k141_110_4 or k141_156_33 or k141_156_34 or k141_158_3 or (k141_110_4 and k141_110_5) or (k141_110_4 and k141_156_33) or (k141_139_5 and k141_156_33) or (k141_156_33 and k141_156_34) or (k141_156_33 and k141_158_3) or (k141_224_28 and k141_224_29)

9. Ketol-acid reductoisomerase (2-Acetolactate), EC 1.1.1.86
   (S)-2-Aceto-2-hydroxybutanoate + H+ + NADPH ⇌ (R)-2,3-Dihydroxy-3-methylpentanoate + NADP+  (cytosol)
   Genes: k141_110_10

10. Dihydroxy-acid dehydratase (2,3-dihydroxy-3-methylpentanoate), EC 4.2.1.9
   (R)-2,3-Dihydroxy-3-methylpentanoate → (S)-3-Methyl-2-oxopentanoate + H2O  (cytosol)
   Genes: k141_110_7 or k141_86_158

11. Isoleucine transaminase, EC 2.6.1.42
   2-Oxoglutarate + L-Isoleucine ⇌ (S)-3-Methyl-2-oxopentanoate + L-Glutamate  (cytosol)
   Genes: k141_110_6 or k141_213_49

12. Leucine transaminase, EC 2.6.1.42, 2.6.1.6, 2.6.1.67
   2-Oxoglutarate + L-Leucine ⇌ 4-Methyl-2-oxopentanoate + L-Glutamate  (cytosol)
   Genes: k141_110_6 or k141_213_49

13. Leucine transaminase (irreversible), EC 2.6.1.42, 2.6.1.6, 2.6.1.67
   4-Methyl-2-oxopentanoate + L-Glutamate → 2-Oxoglutarate + L-Leucine  (cytosol)
   Genes: k141_110_6 or k141_71_19

14. Acetolactate synthase, EC 2.2.1.6
   H+ + 2 Pyruvate → (S)-2-Acetolactate + CO2  (cytosol)
   Genes: k141_110_4 or k141_110_8 or k141_156_33 or k141_156_34 or k141_158_3 or (k141_110_4 and k141_110_5) or (k141_110_4 and k141_156_33) or (k141_139_5 and k141_156_33) or (k141_156_33 and k141_156_34) or (k141_224_28 and k141_224_29)

15. Ketol-acid reductoisomerase (2,3-dihydroxy-3-methylbutanoate), EC 1.1.1.383, 1.1.1.86
   (R)-2,3-Dihydroxy-3-methylbutanoate + NADP+ ⇌ (S)-2-Acetolactate + H+ + NADPH  (cytosol)
   Genes: k141_110_10

16. IBHH
   2 methylbutyraldehyde + NADH ⇌ H+ + Isobutanol + NAD+  (cytosol)
   Genes: k141_142_47 or k141_228_11

17. 3-isopropylmalate dehydrogenase, EC 1.1.1.85
   3-Carboxy-2-hydroxy-4-methylpentanoate + NAD+ → 3-Carboxy-4-methyl-2-oxopentanoate + H+ + NADH  (cytosol)
   Genes: k141_156_37 or k141_213_5 or k141_86_107

18. 2-Oxo-4-methyl-3-carboxypentanoate decarboxylation, EC 1.1.1.85
   3-Carboxy-4-methyl-2-oxopentanoate + H+ → 4-Methyl-2-oxopentanoate + CO2  (cytosol)
   Genes: k141_156_37 or k141_213_5 (can also be spontaneous)

19. 3-isopropylmalate dehydratase, EC 4.2.1.33
   3-Carboxy-2-hydroxy-4-methylpentanoate ⇌ 2-Isopropylmaleate + H2O  (cytosol)
   Genes: k141_156_38 or k141_156_39 or (k141_156_38 and k141_156_39)

20. Isovaleryl CoA synthetase
   3-Methylbutanoic acid + ATP + CoA → AMP + Isovaleryl-CoA + Diphosphate  (cytosol)
   Genes: k141_86_6

21. Methylmalonate semialdehyde dehydrogenase, EC 1.2.1.27
   2-Methyl-3-oxopropanoate + CoA + NAD+ → CO2 + NADH + Propanoyl-CoA  (cytosol)
   Genes: k141_111_12 or k141_231_42

22. L-threonine deaminase, EC 4.3.1.19
   L-Threonine → 2-Oxobutanoate + Ammonium  (cytosol)
   Genes: k141_110_8 or k141_156_33 or k141_156_34 or k141_274_79 or k141_84_22 or k141_86_121

23. Isoleucine biosynthesi step i
   2-Oxobutanoate + Hydroxy ethyl Thiamin diphosphate → (S)-2-Aceto-2-hydroxybutanoate + Thiamine diphosphate  (cytosol)
   Genes: (k141_110_4 and k141_110_5) or (k141_156_33 and k141_156_34) or (k141_224_28 and k141_224_29)

Genes: k141_19_6, k141_110_4, k141_156_33, k141_156_34, k141_158_3, k141_110_5, k141_139_5, k141_224_28, k141_224_29, k141_110_8, k141_110_7, k141_86_158, k141_84_27, k141_142_47, k141_228_11, k141_110_6, k141_213_49, k141_156_37, k141_213_5, k141_86_107, k141_156_38, k141_156_39, k141_156_36, k141_86_6, k141_110_10, k141_71_19, k141_111_12, k141_231_42, k141_274_79, k141_84_22, k141_86_121, k141_228_33